Galactose metabolism in Bifidobacterium longum longum BBMN68
Subsystem of AGORA 1.03 Bifidobacterium longum longum BBMN68, a genome-scale metabolic model of Bifidobacterium longum longum BBMN68. It holds 6 reactions and 9 genes.

1. b-galactosidase, EC 3.2.1.108, 3.2.1.23
   H2O + Lactose -> D-Galactose + D-glucose  (cytosol)
   Genes: 890402.8.peg.1871 or 890402.8.peg.1053 or 890402.8.peg.963

2. Galactokinase
   ATP + D-Galactose -> ADP + (2R,3R,4S,5R,6R)-3,4,5-trihydroxy-6-(hydroxymethyl)oxan-2-yl phosphate + H+  (cytosol)
   Genes: 890402.8.peg.1010

3. Galactose-1-Phosphate Uridylyltransferase, EC 2.7.7.10, 2.7.7.64
   (2R,3R,4S,5R,6R)-3,4,5-trihydroxy-6-(hydroxymethyl)oxan-2-yl phosphate + H+ + UTP <-> Diphosphate + UDP-D-galactose(2-)  (cytosol)
   Genes: 890402.8.peg.1011

4. UDPglucose 4-Epimerase, EC 5.1.3.2
   UDPglucose <-> UDP-D-galactose(2-)  (cytosol)
   Genes: 890402.8.peg.1543 or 890402.8.peg.1759 or 890402.8.peg.1732

5. UDPglucose-Hexose-1-Phosphate Uridylyltransferase, EC 2.7.7.12
   (2R,3R,4S,5R,6R)-3,4,5-trihydroxy-6-(hydroxymethyl)oxan-2-yl phosphate + UDPglucose <-> D-Glucose 1-phosphate + UDP-D-galactose(2-)  (cytosol)

6. UTP-Glucose-1-Phosphate Uridylyltransferase
   D-Glucose 1-phosphate + H+ + UTP <-> Diphosphate + UDPglucose  (cytosol)
   Genes: 890402.8.peg.441